Lysine degradation in Sanguibacter keddieii (strain ATCC 51767 / DSM 10542 / NCFB 3025 / ST-74)
Subsystem of Path2Models BMID000000141078, a genome-scale metabolic model of Sanguibacter keddieii (strain ATCC 51767 / DSM 10542 / NCFB 3025 / ST-74). It holds 5 reactions and 5 genes.
The model assigns no subsystems; reactions are grouped by the KEGG pathway of their KEGG reaction, so a group may be only a fragment of its pathway. Arrows are two-way because the pipeline did not curate directions.

1. Acetyl-CoA:acetyl-CoA C-acetyltransferase, EC 2.3.1.16, 2.3.1.9
   CoA + acetoacetyl-CoA(4-) <=> 2 acetyl-CoA(4-)  (intracellular)
   Genes: Sked_34950

2. 2-Oxoadipate:lipoamde 2-oxidoreductase(decarboxylating and acceptor-succinylating), EC 1.2.4.2
   2 H(+) + 2-oxoadipate(2-) + Enzyme N6-(lipoyl)lysine <=> CO(2) + [Dihydrolipoyllysine-residue succinyltransferase] S-glutaryldihydrolipoyllysine  (intracellular)
   Genes: Sked_09540

3. Glutaryl-CoA:dihydrolipoamide S-succinyltransferase, EC 2.3.1.61
   dihydrolipoylprotein + glutaryl-CoA(5-) <=> CoA + [Dihydrolipoyllysine-residue succinyltransferase] S-glutaryldihydrolipoyllysine  (intracellular)
   Genes: Sked_15460

4. 4-Trimethylammoniobutanal:NAD+ 1-oxidoreductase, EC 1.2.1.3, 1.2.1.47
   H2O + NAD(+) + 4-trimethylammoniobutanal <=> 2 H(+) + NADH(2-) + 4-(trimethylammonio)butanoate  (intracellular)
   Genes: Sked_13410

5. Butanoyl-CoA:(acceptor) 2,3-oxidoreductase, EC 1.3.1.44, 1.3.8.1, 1.3.99.2
   H(+) + NADH(2-) + crotonoyl-CoA(4-) <=> butanoyl-CoA + NAD(+)  (intracellular)
   Genes: Sked_34870